L-methionine biosynthesis I in Antarctobacter heliothermus
Subsystem of Antarctobacter_heliothermus (AuReMe/HoloInteract), a genome-scale metabolic model of Antarctobacter heliothermus. It holds 6 reactions and 7 genes.
The model file names no subsystems; reactions are grouped by the subsystem or pathway that their identifiers have in BiGG, VMH, KEGG or MetaCyc, so a group may be only a fragment of its pathway.

- L-homoserine + succinyl-CoA -> O-succinyl-L-homoserine + coenzyme A in the cytosol. Succinyl-CoA:L-homoserine O-succinyltransferase, encoded by BSI__Pflu_U_BE1__k141_115072_6.
- O-succinyl-L-homoserine + L-cysteine <-> L-cystathionine + succinate + H+ in the cytosol. 4-O-succinyl-L-homoserine:L-cysteine S-(3-amino-3-carboxypropyl)transferase, encoded by BSI__Pflu_U_BE1__k141_194986_11.
- L-cystathionine + H2O -> L-homocysteine + pyruvate + ammonium in the cytosol. Beta-cystathionase, encoded by BSI__Pflu_U_BE1__k141_172951_5.
- L-homocysteine + a 5-methyltetrahydrofolate -> L-methionine + a tetrahydrofolate in the cytosol. 5-Methyltetrahydrofolate:L-homocysteine S-methyltransferase, encoded by (BSI__Pflu_U_BE1__k141_9429_1) or (BSI__Pflu_U_BE1__k141_84718_12) or (BSI__Pflu_U_BE1__k141_67417_1) or (BSI__Pflu_U_BE1__k141_67417_3).
- 2-aminoprop-2-enoate -> 2-iminopropanoate in the cytosol. RXN-15124, no gene assigned.
- 2-iminopropanoate + H2O -> pyruvate + ammonium in the cytosol. RXN-15127, no gene assigned.